Glycolysis / Gluconeogenesis in Staphylococcus lentus F1142
Subsystem of EMBL GEMs Staphylococcus lentus F1142, a genome-scale metabolic model of Staphylococcus lentus F1142. It holds 17 reactions and 24 genes.
The model file names no subsystems; reactions are grouped by the subsystem or pathway that their identifiers have in BiGG, VMH, KEGG or MetaCyc, so a group may be only a fragment of its pathway.

1. Enolase (ENO), EC 4.2.1.11
   D-Glycerate 2-phosphate <=> H2O + Phosphoenolpyruvate  (cytosol)
   Genes: eno [WP_017000774_1]

2. Pyruvate kinase (PYK), EC 2.7.1.40
   ADP + H+ + Phosphoenolpyruvate => ATP + Pyruvate  (cytosol)
   Genes: WP_017000652.1

3. L-lactate dehydrogenase (LDH_L), EC 1.1.1.27
   L-Lactate + Nicotinamide adenine dinucleotide <=> H+ + Nicotinamide adenine dinucleotide - reduced + Pyruvate  (cytosol)
   Genes: ACNMOQ_RS02455 [WP_017001181_1]

4. Glycine-cleavage complex (GCCc), EC 1.8.1.4
   Nicotinamide adenine dinucleotide + Dihydrolipolprotein => H+ + Nicotinamide adenine dinucleotide - reduced + Lipoylprotein  (cytosol)
   Genes: WP_017000268.1 or WP_017000330.1

5. Phosphoglycerate mutase (PGM), EC 5.4.2.12
   D-Glycerate 2-phosphate <=> 3-Phospho-D-glycerate  (cytosol)
   Genes: ACNMOQ_RS02145 [WP_016998993_1] or WP_016999544.1 or gpmI [WP_017000775_1] or cidR [WP_017000885_1]

6. Phosphoglycerate kinase (PGK), EC 2.7.2.3
   3-Phospho-D-glycerate + ATP <=> 3-Phospho-D-glyceroyl phosphate + ADP  (cytosol)
   Genes: WP_017000777.1

7. Glyceraldehyde-3-phosphate dehydrogenase (GAPD), EC 1.2.1.59
   Glyceraldehyde 3-phosphate + Nicotinamide adenine dinucleotide + Phosphate <=> 3-Phospho-D-glyceroyl phosphate + H+ + Nicotinamide adenine dinucleotide - reduced  (cytosol)
   Genes: WP_016999306.1 or gap [WP_017000778_1]

8. Glyceraldehyde-3-phosphate dehydrogenase (NAD(P)+) (phosphorylating) (GAPDi_nadp), EC 1.2.1.59
   3-Phospho-D-glyceroyl phosphate + H+ + Nicotinamide adenine dinucleotide phosphate - reduced => Glyceraldehyde 3-phosphate + Nicotinamide adenine dinucleotide phosphate + Phosphate  (cytosol)
   Genes: WP_016999306.1

9. Fructose-bisphosphate aldolase (FBA), EC 4.1.2.13
   D-Fructose 1,6-bisphosphate <=> Dihydroxyacetone phosphate + Glyceraldehyde 3-phosphate  (cytosol)
   Genes: WP_016998469.1 or fdaB [WP_016998889_1] or WP_016999835.1

10. Triose-phosphate isomerase (TPI), EC 5.3.1.1
   Dihydroxyacetone phosphate <=> Glyceraldehyde 3-phosphate  (cytosol)
   Genes: tpiA [WP_017000776_1]

11. Glucose-6-phosphate phosphatase (G6PP), EC 3.1.3.9
   D-Glucose 6-phosphate + H2O => D-Glucose + Phosphate  (cytosol)
   Genes: WP_016999317.1

12. Hexokinase (D-glucose:ATP) (HEX1), EC 2.7.1.2
   ATP + D-Glucose => ADP + D-Glucose 6-phosphate + H+  (cytosol)
   Genes: WP_016999752.1 or WP_017000230.1 or WP_017000348.1

13. Glucose-6-phosphate isomerase (PGI), EC 5.3.1.9
   D-Glucose 6-phosphate <=> D-Fructose 6-phosphate  (cytosol)
   Genes: ACNMOQ_RS10315 [WP_017000061_1]

14. Phosphofructokinase (PFK), EC 2.7.1.11
   ATP + D-Fructose 6-phosphate => ADP + D-Fructose 1,6-bisphosphate + H+  (cytosol)
   Genes: pfkA [WP_017000651_1]

15. Glycogen phosphorylase (GLCP)
   Glycogen + Phosphate => D-Glucose 1-phosphate  (cytosol)

16. Glucose-1-phosphate adenylyltransferase (GLGC), EC 2.7.7.27
   ATP + D-Glucose 1-phosphate + H+ => ADPglucose + Diphosphate  (cytosol)
   Genes: WP_016999642.1

17. Glycogen synthase (ADPGlc) (GLCS1), EC 2.4.1.21
   ADPglucose => ADP + Glycogen + H+  (cytosol)
   Genes: WP_016999971.1

Genes: eno, WP_016998469.1, fdaB, WP_016999835.1, WP_016999317.1, WP_016999306.1, gap, WP_017000268.1, WP_017000330.1, WP_016999971.1, WP_016999642.1, WP_016999752.1, WP_017000230.1, WP_017000348.1, ACNMOQ_RS02455, pfkA, ACNMOQ_RS10315, WP_017000777.1, ACNMOQ_RS02145, WP_016999544.1, gpmI, cidR, WP_017000652.1, tpiA